# Caprolactam degradation - Pseudomonas sp. Y39-6
KEGG pathway psyq00930
Organism: Pseudomonas sp. Y39-6 (Prokaryotes > Bacteria > other Gammaproteobacteria > Pseudomonas)
Projected from a reference pathway through KEGG orthologs, so not all of it need apply to this organism.
Class: Metabolism > Xenobiotics biodegradation and metabolism

Reactions:
- Cyclohexanone => epsilon-Caprolactone. Cyclohexanone + Oxygen + NADPH + H+ <=> epsilon-Caprolactone + NADP+ + H2O (R02231, EC 1.14.13.22). Catalysed by cyclohexanone monooxygenase: HXW90_20565, HXW90_20590.
- epsilon-Caprolactone => 6-Hydroxyhexanoic acid. epsilon-Caprolactone + H2O <=> 6-Hydroxyhexanoic acid (R03751, EC 3.1.1.17, 3.1.1.83). Catalysed by gluconolactonase: HXW90_10745; epsilon-lactone hydrolase: HXW90_20585.
- 5-Carboxy-2-pentenoyl-CoA => (3S)-3-Hydroxyadipyl-CoA. 5-Carboxy-2-pentenoyl-CoA + H2O <=> (3S)-3-Hydroxyadipyl-CoA (R06942, EC 4.2.1.17). Catalysed by enoyl-CoA hydratase: HXW90_15680, HXW90_19245; 3-hydroxyacyl-CoA dehydrogenase / enoyl-CoA hydratase / 3-hydroxybutyryl-CoA epimerase: HXW90_23805; 3-hydroxyacyl-CoA dehydrogenase / enoyl-CoA hydratase / 3-hydroxybutyryl-CoA epimerase / enoyl-CoA isomerase: fadB (HXW90_08375).
- (3S)-3-Hydroxyadipyl-CoA => 3-Oxoadipyl-CoA. (3S)-3-Hydroxyadipyl-CoA + NAD+ <=> 3-Oxoadipyl-CoA + NADH + H+ (R06941, EC 1.1.1.35). Catalysed by 3-hydroxyacyl-CoA dehydrogenase / enoyl-CoA hydratase / 3-hydroxybutyryl-CoA epimerase: HXW90_23805; 3-hydroxyacyl-CoA dehydrogenase / enoyl-CoA hydratase / 3-hydroxybutyryl-CoA epimerase / enoyl-CoA isomerase: fadB.
- Cyclohexyl isocyanide => N-Cyclohexylformamide. N-Cyclohexylformamide <=> Cyclohexyl isocyanide + H2O (R05771, EC 4.2.1.103). Catalysed by cyclohexyl-isocyanide hydratase: HXW90_10405.
- Cyclohexane => Cyclohexanol. Cyclohexane + Oxygen + NADH + H+ <=> Cyclohexanol + NAD+ + H2O (R06945, EC 1.14.15.3). Catalysed by alkane 1-monooxygenase: HXW90_16885.
- Cyclohexanol <=> Cyclohexanone. Cyclohexanone + NADH + H+ <=> Cyclohexanol + NAD+ (R02229, EC 1.1.1.163). Catalysed by cyclopentanol dehydrogenase: HXW90_20595.
